Cardiolipin Biosynthesis CL(16:1(9Z)/18:1(9Z)/20:2(11Z,14Z)/22:5(4Z,7Z,10Z,13Z,16Z)) (SMP0210109)

Organism: Homo sapiens
Category: Metabolite Pathway / Metabolic

Description
Cardiolipin (CL) is an important component of the inner mitochondrial membrane where it constitutes about 20% of the total lipid composition. It is essential for the optimal function of numerous enzymes that are involved in mitochondrial energy metabolism (Wikipedia). Cardiolipin biosynthesis occurs mainly in the mitochondria, but there also exists an alternative synthesis route for CDP-diacylglycerol that takes place in the endoplasmic reticulum. This second route may supplement this pathway. All membrane-localized enzymes are coloured dark green in the image. First, dihydroxyacetone phosphate (or glycerone phosphate) from glycolysis is used by the cytosolic enzyme glycerol-3-phosphate dehydrogenase [NAD(+)] to synthesize sn-glycerol 3-phosphate. Second, the mitochondrial outer membrane enzyme glycerol-3-phosphate acyltransferase esterifies an acyl-group to the sn-1 position of sn-glycerol 3-phosphate to form 1-acyl-sn-glycerol 3-phosphate (lysophosphatidic acid or LPA). Third, the enzyme 1-acyl-sn-glycerol-3-phosphate acyltransferase converts LPA into phosphatidic acid (PA or 1,2-diacyl-sn-glycerol 3-phosphate) by esterifying an acyl-group to the sn-2 position of the glycerol backbone. PA is then transferred to the inner mitochondrial membrane to continue cardiolipin synthesis. Fourth, magnesium-dependent phosphatidate cytidylyltransferase catalyzes the conversion of PA into CDP-diacylglycerol. Fifth, CDP-diacylglycerol--glycerol-3-phosphate 3-phosphatidyltransferase synthesizes phosphatidylglycerophosphate (PGP). Sixth, phosphatidylglycerophosphatase and protein-tyrosine phosphatase dephosphorylates PGP to form phosphatidylglycerol (PG). Last, cardiolipin synthase catalyzes the synthesis of cardiolipin by transferring a phosphatidyl group from a second CDP-diacylglycerol to PG. It requires a divalent metal cation cofactor.

References
PMID 16678169, PMID 21173190, PMID 22409430, PMID 18238778, PMID 16460752, PMID 24549054, PMID 7772607, PMID 14702039, PMID 17974005